Flavin Biosynthesis (SMP0473056)

Organism: Bacteroides plebeius
Category: Metabolite Pathway / Metabolic
Propagated by homology from SMP0001985

Summary:
The process of flavin biosynthesis starts with GTP being metabolized by interacting with 3 molecules of water through a GTP cyclohydrolase resulting in a release of formic acid, a pyrophosphate, two hydrog ions and 2,5-diamino-6-(5-phospho-D-ribosylamino)pyrimidin-4(3H)-one or 2,5-Diamino-6-hydroxy-4-(5-phosphoribosylamino)pyrimidine. Either of these compounds interacts with a water molecule and a hydrogen ion through a fused diaminohydroxyphosphoribosylaminopyrimidine deaminase / 5-amino-6-(5-phosphoribosylamino)uracil reductase resulting in an ammonium and 5-amino-6-(5-phospho-D-ribosylamino)uracil. This compound then interacts with a hydrogen ion through a NADPH dependent fused diaminohydroxyphosphoribosylaminopyrimidine deaminase / 5-amino-6-(5-phosphoribosylamino)uracil reductase resulting in the release of a NADP and a 5-amino-6-(5-phospho-D-ribitylamino)uracil. This compound then interacts with a water molecule through a 5-amino-6-(5-phospho-D-ribitylamino)uracil phosphatase resulting in a release of a phosphate, and a 5-amino-6-(D-ribitylamino)uracil. D-ribulose 5-phosphate interacts with a3,4-dihydroxy-2-butanone 4-phosphate synthase resulting in the release of formic acid, a hydrogen ion and 1-deoxy-L-glycero-tetrulose 4-phosphate. A 5-amino-6-(D-ribitylamino)uracil and 1-deoxy-L-glycero-tetrulose 4-phosphate interact through a 6,7-dimethyl-8-ribityllumazine synthase resulting in the release of 2 water molecules, a phosphate, a hydrogen ion and a 6,7-dimethyl-8-(1-D-ribityl)lumazine. The latter compound then interacts with a hydrogen ion through a riboflavin synthase resulting in the release of a riboflavin and a 5-amino-6-(d-ribitylamino)uracil. The riboflavin is then phosphorylated through an ATP dependent riboflavin kinase resulting in the release of a ADP, a hydrogen ion and a FLAVIN MONONUCLEOTIDE. The flavin mononucleotide interad with a hydrogen ion and an ATP through the riboflavin kinase resulting in the release of a pyrophosphate and Flavin Adenine dinucleotide. This compound is then exported into the periplasm through a FMN/FAD exporter.